# Secondary bile acid biosynthesis - Cereibacter sphaeroides ATCC 17029
KEGG pathway rsh00121
Organism: Cereibacter sphaeroides ATCC 17029 (Prokaryotes > Bacteria > Alphaproteobacteria > Cereibacter)
Genes are placed on KEGG's reference pathway by orthology. The organism may not use every step.
Class: Metabolism > Lipid metabolism

Genes:
  Rsph17029_2339: short-chain dehydrogenase/reductase SDR [K00076; EC 1.1.1.159]
